Alanine and aspartate metabolism in Clostridium sordellii ATCC 9714
Subsystem of AGORA 1.03 Clostridium sordellii ATCC 9714, a genome-scale metabolic model of Clostridium sordellii ATCC 9714. It holds 9 reactions and 31 genes.

1. Alanine glyoxylate aminotransferase (irreversible), EC 2.6.1.44
   L-alanine + glyoxylate -> Glycine + pyruvate  (cytosol)
   Genes: unknown gene and g.209151.CDS.508

2. Alanine Racemase, EC 5.1.1.1
   L-alanine <-> D-alanine  (cytosol)
   Genes: (g.209151.CDS.5648 or g.209151.CDS.401 or g.209151.CDS.5609 or g.209151.CDS.404) or g.209151.CDS.4668

3. D-alanine--D-alanine ligase (EC 6.3.2.4)
   2 D-alanine + ATP -> ADP + D-Alanyl-D-alanine + proton + hydrogenphosphate  (cytosol)
   Genes: unknown gene

4. N-Acetyl-L-Aspartate Amidohydrolase, EC 3.5.1.14, 3.5.1.15
   N-acetyl-L-aspartate(2-) + Water -> acetate + L-aspartate(1-)  (cytosol)
   Genes: g.209151.CDS.2957 or g.209151.CDS.2983

5. Asparagine Synthase (Glutamine-Hydrolysing), EC 6.3.5.4
   L-aspartate(1-) + ATP + L-glutamine + Water -> AMP + L-asparagine + L-glutamate(1-) + proton + Diphosphate  (cytosol)
   Genes: g.209151.CDS.2246 or g.209151.CDS.2574

6. L-Asparagine Amidohydrolase / Cyanoamino Acid Metabolism / Nitrogen Metabolism Ec:3.5.1.1 Ec:3.5.1.38
   L-asparagine + Water -> L-aspartate(1-) + Ammonium  (cytosol)
   Genes: g.209151.CDS.1736 or g.209151.CDS.3923 or g.209151.CDS.1622

7. asparagine synthetase, EC 6.3.1.1, 6.3.5.4
   L-aspartate(1-) + ATP + Ammonium -> AMP + L-asparagine + proton + Diphosphate  (cytosol)
   Genes: g.209151.CDS.2227 or g.209151.CDS.2515

8. L-aspartase, EC 4.3.1.1
   L-aspartate(1-) -> Fumarate + Ammonium  (cytosol)

9. Aspartate Transaminase, EC 2.6.1.1
   2-Oxoglutarate + L-aspartate(1-) <-> L-glutamate(1-) + Oxaloacetate  (cytosol)
   Genes: g.209151.CDS.235 or g.209151.CDS.3787 or g.209151.CDS.5198 or g.209151.CDS.941 or g.209151.CDS.4840 or g.209151.CDS.5309 or g.209151.CDS.1854 or g.209151.CDS.4648 or g.209151.CDS.1761 or g.209151.CDS.2985 or g.209151.CDS.179 or g.209151.CDS.3271 or g.209151.CDS.3127 or g.209151.CDS.99 or g.209151.CDS.124 or g.209151.CDS.2961

Genes: g.209151.CDS.508, g.209151.CDS.5648, g.209151.CDS.401, g.209151.CDS.5609, g.209151.CDS.404, g.209151.CDS.4668, g.209151.CDS.2246, g.209151.CDS.2574, g.209151.CDS.2227, g.209151.CDS.2515, g.209151.CDS.235, g.209151.CDS.3787, g.209151.CDS.5198, g.209151.CDS.941, g.209151.CDS.4840, g.209151.CDS.5309, g.209151.CDS.1854, g.209151.CDS.4648, g.209151.CDS.1761, g.209151.CDS.2985, g.209151.CDS.179, g.209151.CDS.3271, g.209151.CDS.3127, g.209151.CDS.99, g.209151.CDS.124, g.209151.CDS.2961, g.209151.CDS.2957, g.209151.CDS.2983, g.209151.CDS.1736, g.209151.CDS.3923, g.209151.CDS.1622